biotin biosynthesis I in an organism or community that the file does not name
Subsystem of bin31.mdl (vicru93/Community-scale-metabolic-modelling-in-AD), a genome-scale metabolic model of an organism or community that the file does not name. It holds 6 reactions and 6 genes.
The model file names no subsystems; reactions are grouped by the subsystem or pathway that their identifiers have in BiGG, VMH, KEGG or MetaCyc, so a group may be only a fragment of its pathway.

reaction | equation | compartment | EC | gene rule | PMID
3-oxo-glutaryl-[acp] methyl ester synthase | Malonyl-acyl-carrierprotein- + Malonyl-acp-methyl-ester <=> CO2 + ACP + 3-Ketoglutaryl-ACP-methyl-ester | cytosol | - | (bin31_IDBA_re-assembly_contigs.fa_assembly.RAST.CDS.610_mRNA and bin31_IDBA_re-assembly_contigs.fa_assembly.RAST.CDS.610) or bin31_IDBA_re-assembly_contigs.fa_assembly.RAST.CDS.374 | -
3-oxo-glutaryl-[acp] methyl ester reductase | NADPH + H+ + 3-Ketoglutaryl-ACP-methyl-ester <=> NADP + 3-Hydroxyglutaryl-ACP-methyl-ester | cytosol | 1.1.1.100 | bin31_IDBA_re-assembly_contigs.fa_assembly.RAST.CDS.611 | -
RXN-11477 | 3-Hydroxyglutaryl-ACP-methyl-ester => H2O + Enoylglutaryl-ACP-methyl-esters | cytosol | 4.2.1.59 | bin31_IDBA_re-assembly_contigs.fa_assembly.RAST.CDS.608 | -
3-oxo-pimeloyl-[acp] methyl ester reductase | NADPH + H+ + 3-Ketopimeloyl-ACP-methyl-esters <=> NADP + 3-hydroxypimeloyl-ACP-methyl-esters | cytosol | 1.1.1.100 | bin31_IDBA_re-assembly_contigs.fa_assembly.RAST.CDS.611 | -
RXN-11481 | 3-hydroxypimeloyl-ACP-methyl-esters => H2O + Enoylpimeloyl-ACP-methyl-esters | cytosol | 4.2.1.59 | bin31_IDBA_re-assembly_contigs.fa_assembly.RAST.CDS.608 | -
RXN-11482 | NADPH + H+ + Enoylpimeloyl-ACP-methyl-esters <=> NADP + O-[S-(6-methoxycarbonylhexanoyl)pantetheine-4'-phosphoryl]-L-serine(1-) residue | cytosol | 1.3.1.10 | bin31_IDBA_re-assembly_contigs.fa_assembly.RAST.CDS.612 | -